KBase model GCF_000468615.2: genome-scale metabolic model of Cellulophaga baltica 18

The model has 1128 reactions, 1073 metabolites and 719 genes. Metabolites by compartment: cytosol 998, extracellular space 75.
The model file names no subsystems; reactions are grouped by the subsystem or pathway that their identifiers have in BiGG, VMH, KEGG or MetaCyc, so a group may be only a fragment of its pathway.

Subsystems (reactions, genes):
- Reactions with no subsystem: 210, 192
- Glycerophospholipid metabolism: 91, 12
- Exchange and demand reactions: 78, 0
- Transport: 60, 35
- Purine metabolism: 53, 35
- Pyrimidine metabolism: 43, 39
- Fatty acid biosynthesis: 29, 18
- Porphyrin and chlorophyll metabolism: 22, 13
- Valine, leucine and isoleucine degradation: 21, 14
- Arginine and proline metabolism: 20, 17
- Glycolysis / Gluconeogenesis: 19, 22
- Glycine, serine and threonine metabolism: 19, 23
- Phenylalanine, tyrosine and tryptophan biosynthesis: 19, 17
- Lipopolysaccharide biosynthesis: 18, 12
- Fatty acid elongation: 17, 5
- Folate biosynthesis: 16, 17
- Pentose phosphate pathway: 16, 21
- Ubiquinone and other terpenoid-quinone biosynthesis: 15, 10
- Histidine metabolism: 15, 13
- Cysteine and methionine metabolism: 14, 15
- Alanine, aspartate and glutamate metabolism: 14, 22
- Nicotinate and nicotinamide metabolism: 14, 11
- Citrate cycle (TCA cycle): 11, 10
- Pantothenate and CoA biosynthesis: 11, 9
- Starch and sucrose metabolism: 10, 12
- Oxidative Phosphorylation: 10, 13
- Terpenoid backbone biosynthesis: 10, 5
- Transport, Inner Membrane: 10, 14
- Lipopolysaccharide Biosynthesis / Recycling: 10, 0
- Pentose and glucuronate interconversions: 9, 9
- Riboflavin metabolism: 9, 5
- Amino sugar and nucleotide sugar metabolism: 9, 9
- Pyruvate metabolism: 8, 8
- Fructose and mannose metabolism: 8, 9
- Vitamin B6 metabolism: 8, 7
- Lysine biosynthesis: 8, 5
- One carbon pool by folate: 7, 4
- Tryptophan metabolism: 7, 5
- Valine, leucine and isoleucine biosynthesis: 7, 5
- Galactose metabolism: 7, 9
- Glyoxylate and dicarboxylate metabolism: 7, 10
- Inorganic Ion Transport and Metabolism: 6, 5
- Peptidoglycan biosynthesis: 5, 3
- Streptomycin biosynthesis: 5, 9
- Thiamine metabolism: 5, 4
- Propanoate metabolism: 5, 3
- Cofactor and Prosthetic Group Biosynthesis: 4, 5
- Methane metabolism: 4, 5
- Phenylalanine metabolism: 4, 5
- beta-Alanine metabolism: 4, 5
- Carotenoid biosynthesis: 3, 1
- Nitrogen metabolism: 3, 6
- Fatty Acid Degradation: 3, 5
- Lysine degradation: 3, 4
- Citric Acid Cycle: 3, 3
- Butanoate metabolism: 3, 5
- D-Glutamine and D-glutamate metabolism: 3, 3
- Glutathione metabolism: 3, 5
- Biotin metabolism: 3, 4
- glycerol-3-phosphate to cytochrome bo oxidase electron transfer: 2, 1
- Alternate Carbon Metabolism: 2, 6
- Taurine and hypotaurine metabolism: 2, 2
- Transport, Vacuolar: 2, 1
- Transport, Outer Membrane Porin: 2, 5
- Carbon fixation in photosynthetic organisms: 2, 4
- Sulfur metabolism: 2, 1
- superpathway of chorismate metabolism: 2, 1
- adenosylcobalamin biosynthesis II (aerobic): 2, 1
- D-Alanine metabolism: 2, 1
- aerobic respiration I (cytochrome c): 2, 4
- Synthesis and degradation of ketone bodies: 2, 3
- long-chain fatty acid activation: 2, 1
- Glycerolipid metabolism: 2, 2
- Lipid A-core biosynthesis (E. coli K-12): 2, 0
- Biosynthesis of siderophore group nonribosomal peptides: 1, 1
- Benzoate degradation: 1, 2
- Cysteine Metabolism: 1, 2
- superpathway of (Kdo)2-lipid A biosynthesis: 1, 1
- (aminomethyl)phosphonate degradation: 1, 1
- Methionine Metabolism: 1, 1
- Purine and Pyrimidine Biosynthesis: 1, 1
- poly(ribitol phosphate) wall teichoic acid biosynthesis I (B. subtilis): 1, 1
- Cyanoamino acid metabolism: 1, 1
- catechol degradation to beta-ketoadipate: 1, 1
- Ascorbate and aldarate metabolism: 1, 1
- Transport, periplasmatic: 1, 1
- superoxide radicals degradation: 1, 2
- choline-O-sulfate degradation: 1, 8
- TCA cycle VII (acetate-producers): 1, 1
- rubber biosynthesis: 1, 1
- heterolactic fermentation: 1, 1
- ATP biosynthesis: 1, 6
- Tyrosine metabolism: 1, 1
- superpathway of methylglyoxal degradation: 1, 1
- enterobacterial common antigen biosynthesis: 1, 1
- pyruvate to cytochrome bo oxidase electron transfer: 1, 1
- Valine, leucine, and isoleucine metabolism: 1, 1
- Carbon fixation pathways in prokaryotes: 1, 2
- superpathway of cytosolic glycolysis (plants), pyruvate dehydrogenase and TCA cycle: 1, 3
- Channel-type facilitator: 1, 5
- trehalose biosynthesis I: 1, 1
- Nucleotide Metabolism: 1, 2
- Aminobenzoate degradation: 1, 4
- superpathway of histidine, purine, and pyrimidine biosynthesis: 1, 1
- sedoheptulose bisphosphate bypass: 1, 2
- pentose phosphate pathway (oxidative branch) I: 1, 1
- Fatty acid activation: 1, 1
- Threonine and Lysine Metabolism: 1, 0
- Transport, extracellular: 1, 0
- L-lysine biosynthesis I: 1, 0
- Lipids: 1, 0
- Teichoic acid biosynthesis: 1, 0
- Toluene degradation: 1, 0
- Fatty acid synthesis: 1, 0

Biomass reaction GramNegativeBiomass auto biomass: 35.5403 H2O + 40.1102 ATP + 0.00309647 NAD + 0.00309647 NADP + 0.00309647 CoA + 0.00309647 FAD + 0.00309647 Pyridoxal phosphate + 0.00309647 S-Adenosyl-L-methionine + 0.219088 L-Glutamate + 0.00309647 Heme + 0.00309647 Mn2+ + 0.50987 Glycine + 0.00309647 Zn2+ + 0.427934 L-Alanine + 0.135407 GTP + 0.285438 L-Lysine + 0.200831 L-Aspartate + 0.00309647 GSH + 0.00309647 Sulfate + 0.246697 L-Arginine + 0.0841036 CTP + 0.219088 L-Glutamine + 0.179456 L-Serine + 0.00309647 TPP + 0.00309647 Cu2+ + 0.127801 L-Methionine + 0.0908319 UTP + 0.00309647 Ca2+ + 0.0472019 L-Tryptophan + 0.154519 L-Phenylalanine + 0.120677 L-Tyrosine + 0.0761465 L-Cysteine + 0.00309647 Tetrahydrofolate + 0.00309647 Cl- + 0.375389 L-Leucine + 0.0209263 dATP + 0.00309647 Putrescine + 0.0792636 L-Histidine + 0.184355 L-Proline + 0.200831 L-Asparagine + 0.00309647 Co2+ + 0.352233 L-Valine + 0.211073 L-Threonine + 0.00309647 Calomide + 0.00309647 10-Formyltetrahydrofolate + 0.00309647 K+ + 0.00309647 Riboflavin + 0.0111201 dGTP + 0.00309647 Mg + 0.00309647 Spermidine + 0.241799 L-Isoleucine + 0.00309647 5-Methyltetrahydrofolate + 0.0111201 dCTP + 0.0209263 TTP + 0.00309647 Siroheme + 0.0250106 Bactoprenyl diphosphate + 0.00309647 Fe2+ + 0.00309647 fe3 + 0.00309647 ACP + 0.00309647 2-Demethylmenaquinone 8 + 0.0250106 core oligosaccharide lipid A + 0.00309647 Menaquinone 8 + 0.010648 phosphatidylethanolamine dioctadecanoyl + 0.010648 Phosphatidylglycerol dioctadecanoyl + 0.00309647 Ubiquinone-8 + 0.0250106 Peptidoglycan polymer (n subunits) + 0.010648 Diisoheptadecanoylphosphatidylethanolamine + 0.010648 Dianteisoheptadecanoylphosphatidylethanolamine + 0.010648 Diisoheptadecanoylphosphatidylglycerol + 0.010648 Dianteisoheptadecanoylphosphatidylglycerol + 0.010648 Stearoylcardiolipin (B. subtilis) + 0.010648 Isoheptadecanoylcardiolipin (B. subtilis) + 0.010648 Anteisoheptadecanoylcardiolipin (B. subtilis) + Protein biosynthesis + DNA replication + RNA transcription => 40 ADP + 39.9969 Phosphate + 0.484611 PPi + 40 H+ + 0.00309647 Dimethylbenzimidazole + 0.00309647 Cobinamide + Biomass + 0.00309647 apo-ACP + 0.0250106 Peptidoglycan polymer (n-1 subunits)